One subsystem of 322159.8.PATRIC.KEGGprot.bhi (csbl/cdifficile_diet_interactions), a genome-scale metabolic model of an organism or community that the file does not name: 3 reactions and 3 genes.
The model file names no subsystems; reactions are grouped by the subsystem or pathway that their identifiers have in BiGG, VMH, KEGG or MetaCyc, so a group may be only a fragment of its pathway.
The model names genes by KEGG entries, such as egv:EGCR1_08680. These are probably homologs, not this organism's own genes.

1. 4-Methylcatechol:oxygen 2,3-oxidoreductase(decyclizing), EC 1.13.11.2
   4-Methylcatechol + O2 => 2-Hydroxy-5-methyl-cis,cis-muconic semialdehyde + H+  (cytosol)
   Genes: egv:EGCR1_08680 or ste:STER_1320

2. 3-Methylcatechol:oxygen 2,3-oxidoreductase(decyclizing), EC 1.13.11.2
   3-Methylcatechol + O2 => 2-Hydroxy-6-oxo-hept-2,4-dienoate + H+  (cytosol)
   Genes: egv:EGCR1_08680 or ste:STER_1320

3. 2-Hydroxy-5-Methyl-Cis,Cis-Muconate 2-Oxo-5-Methyl-Cis-Muconate Isomerase, EC 5.3.2.-
   2-Hydroxy-5-methyl-cis,cis-muconate <=> 2-Oxo-5-methyl-cis-muconate  (cytosol)
   Genes: stc:str1128

Genes: egv:EGCR1_08680, ste:STER_1320, stc:str1128

Subsystem: Xylene degradation